A KEGG organism pathway
Organism: Methanothermobacter sp. MT-2 (Prokaryotes > Archaea > Methanobacteriota > Methanothermobacter)
Derived from the reference map by orthology, which does not show that the pathway is active here.

## Reaction sequence 1
(1) CO2 <=> Formylmethanofuran. Formylmethanofuran + 2 Oxidized ferredoxin + H2O <=> Methanofuran + 2 Reduced ferredoxin + CO2 + 2 H+ (R03015, EC 1.2.7.12). Catalysed by formylmethanofuran dehydrogenase subunit A: METMT2_0020; formylmethanofuran dehydrogenase subunit B: METMT2_0022, METMT2_0784; formylmethanofuran dehydrogenase subunit C: METMT2_0021, METMT2_0783; formylmethanofuran dehydrogenase subunit D: METMT2_0019; 4Fe-4S ferredoxin: METMT2_0016; 4Fe-4S ferredoxin: METMT2_0017; 4Fe-4S ferredoxin: METMT2_0018; formylmethanofuran dehydrogenase subunit E: METMT2_0782, METMT2_0797.
(2) Formylmethanofuran => 5-Formyl-5,6,7,8-tetrahydromethanopterin. Formylmethanofuran + 5,6,7,8-Tetrahydromethanopterin <=> Methanofuran + 5-Formyl-5,6,7,8-tetrahydromethanopterin (R03390, EC 2.3.1.101). Catalysed by formylmethanofuran--tetrahydromethanopterin N-formyltransferase: METMT2_0534, METMT2_1264.
(3) 5-Formyl-5,6,7,8-tetrahydromethanopterin <=> 5,10-Methenyltetrahydromethanopterin. 5,10-Methenyltetrahydromethanopterin + H2O <=> 5-Formyl-5,6,7,8-tetrahydromethanopterin + H+ (R03464, EC 3.5.4.27). Catalysed by methenyltetrahydromethanopterin cyclohydrolase: METMT2_0406.
(4) 5,10-Methenyltetrahydromethanopterin => 5,10-Methylenetetrahydromethanopterin. 5,10-Methylenetetrahydromethanopterin + Coenzyme F420 + H+ <=> 5,10-Methenyltetrahydromethanopterin + Reduced coenzyme F420 (R04456, EC 1.5.98.1). Catalysed by methylenetetrahydromethanopterin dehydrogenase: METMT2_1375. Alternatively: 5,10-Methenyltetrahydromethanopterin + Hydrogen <=> 5,10-Methylenetetrahydromethanopterin + H+ (R04455, EC 1.12.98.2). Catalysed by 5,10-methenyltetrahydromethanopterin hydrogenase: METMT2_1150.
(5) 5,10-Methylenetetrahydromethanopterin => 5-Methyl-5,6,7,8-tetrahydromethanopterin. 5,10-Methylenetetrahydromethanopterin + Reduced coenzyme F420 <=> 5-Methyl-5,6,7,8-tetrahydromethanopterin + Coenzyme F420 (R04464, EC 1.5.98.2). Catalysed by 5,10-methylenetetrahydromethanopterin reductase: METMT2_1536.
(6) 5-Methyl-5,6,7,8-tetrahydromethanopterin + Coenzyme M => 2-(Methylthio)ethanesulfonate. 5-Methyl-5,6,7,8-tetrahydromethanopterin + Coenzyme M + 2 Sodium cation(side 1) <=> 5,6,7,8-Tetrahydromethanopterin + 2-(Methylthio)ethanesulfonate + 2 Sodium cation(side 2) (R04347, EC 7.2.1.4). Catalysed by tetrahydromethanopterin S-methyltransferase subunit A: METMT2_1167; tetrahydromethanopterin S-methyltransferase subunit B: METMT2_1168; tetrahydromethanopterin S-methyltransferase subunit C: METMT2_1169; tetrahydromethanopterin S-methyltransferase subunit D: METMT2_1170; tetrahydromethanopterin S-methyltransferase subunit E: METMT2_1171; tetrahydromethanopterin S-methyltransferase subunit F: METMT2_1166; tetrahydromethanopterin S-methyltransferase subunit G: METMT2_1165; tetrahydromethanopterin S-methyltransferase subunit H: METMT2_1164.
(7) 2-(Methylthio)ethanesulfonate + Coenzyme B => Methane + Coenzyme M 7-mercaptoheptanoylthreonine-phosphate heterodisulfide. Coenzyme B + 2-(Methylthio)ethanesulfonate <=> Coenzyme M 7-mercaptoheptanoylthreonine-phosphate heterodisulfide + Methane (R04541, EC 2.8.4.1). Catalysed by methyl-coenzyme M reductase alpha subunit: METMT2_1172; methyl-coenzyme M reductase beta subunit: METMT2_1176; methyl-coenzyme M reductase gamma subunit: METMT2_1173.
(8) Coenzyme M 7-mercaptoheptanoylthreonine-phosphate heterodisulfide => Coenzyme B + Coenzyme M. Coenzyme B + Coenzyme M + 2 Oxidized ferredoxin <=> Coenzyme M 7-mercaptoheptanoylthreonine-phosphate heterodisulfide + 2 Reduced ferredoxin + 2 H+ (R11931, EC 1.8.7.3). Catalysed by heterodisulfide reductase subunit A2: METMT2_0034; heterodisulfide reductase subunit B2: METMT2_0213; heterodisulfide reductase subunit C2: METMT2_0212. Alternatively: Coenzyme B + Coenzyme M + 2 Coenzyme F420 + 2 Reduced ferredoxin + 2 H+ <=> Coenzyme M 7-mercaptoheptanoylthreonine-phosphate heterodisulfide + 2 Reduced coenzyme F420 + 2 Oxidized ferredoxin (R11928, EC 1.8.98.4). Catalysed by heterodisulfide reductase subunit A2: METMT2_0034; heterodisulfide reductase subunit B2: METMT2_0213; heterodisulfide reductase subunit C2: METMT2_0212. Alternatively: Coenzyme B + Coenzyme M + 2 Reduced ferredoxin + 2 H+ <=> Coenzyme M 7-mercaptoheptanoylthreonine-phosphate heterodisulfide + 2 Oxidized ferredoxin + 2 Hydrogen (R11943, EC 1.8.98.5). Catalysed by heterodisulfide reductase subunit A2: METMT2_0034; heterodisulfide reductase subunit B2: METMT2_0213; heterodisulfide reductase subunit C2: METMT2_0212; F420-non-reducing hydrogenase large subunit: METMT2_1146; F420-non-reducing hydrogenase iron-sulfur subunit: METMT2_1148; F420-non-reducing hydrogenase small subunit: METMT2_1147. Alternatively: Coenzyme B + Coenzyme M + 2 Reduced ferredoxin + 2 CO2 + 2 H+ <=> Coenzyme M 7-mercaptoheptanoylthreonine-phosphate heterodisulfide + 2 Oxidized ferredoxin + 2 Formate (R11944, EC 1.8.98.6). Catalysed by heterodisulfide reductase subunit A2: METMT2_0034; heterodisulfide reductase subunit B2: METMT2_0213; heterodisulfide reductase subunit C2: METMT2_0212; F420-non-reducing hydrogenase iron-sulfur subunit: METMT2_1148.

## Reaction sequence 2
(1) Acetyl-CoA <=> Pyruvate. 2 Reduced ferredoxin + Acetyl-CoA + CO2 + 2 H+ <=> 2 Oxidized ferredoxin + Pyruvate + CoA (R01196, EC 1.2.7.1, 1.2.7.11). Catalysed by pyruvate ferredoxin oxidoreductase alpha subunit: METMT2_1547; pyruvate ferredoxin oxidoreductase beta subunit: METMT2_1548; pyruvate ferredoxin oxidoreductase delta subunit: METMT2_1546; pyruvate ferredoxin oxidoreductase gamma subunit: METMT2_1545; 2-oxoglutarate/2-oxoacid ferredoxin oxidoreductase subunit alpha: METMT2_1059; 2-oxoglutarate/2-oxoacid ferredoxin oxidoreductase subunit beta: METMT2_1060.
(2) Pyruvate => Oxaloacetate. ATP + Pyruvate + HCO3- <=> ADP + Orthophosphate + Oxaloacetate (R00344, EC 6.4.1.1). Catalysed by pyruvate carboxylase subunit A: METMT2_0248; pyruvate carboxylase subunit B: METMT2_1127.
(3) Oxaloacetate <=> (S)-Malate. (S)-Malate + NAD+ <=> Oxaloacetate + NADH + H+ (R00342, EC 1.1.1.37). Catalysed by malate dehydrogenase: METMT2_0653.
(4) (S)-Malate <=> Fumarate. (S)-Malate <=> Fumarate + H2O (R01082, EC 4.2.1.2). Catalysed by fumarate hydratase subunit alpha: METMT2_0981, METMT2_1551; fumarate hydratase subunit beta: METMT2_0242, METMT2_1135.
(5) Fumarate <=> Succinate. Fumarate + Coenzyme M + Coenzyme B <=> Succinate + Coenzyme M 7-mercaptoheptanoylthreonine-phosphate heterodisulfide (R10660, EC 1.3.4.1). Catalysed by fumarate reductase (CoM/CoB) subunit A: METMT2_1345; fumarate reductase (CoM/CoB) subunit B: METMT2_0107.
(6) Succinate <=> Succinyl-CoA. ATP + Succinate + CoA <=> ADP + Orthophosphate + Succinyl-CoA (R00405, EC 6.2.1.5). Catalysed by succinyl-CoA synthetase alpha subunit: METMT2_0840; succinyl-CoA synthetase beta subunit: METMT2_1062.
(7) Succinyl-CoA <=> 2-Oxoglutarate. 2 Reduced ferredoxin + Succinyl-CoA + CO2 + 2 H+ <=> 2 Oxidized ferredoxin + 2-Oxoglutarate + CoA (R01197, EC 1.2.7.11, 1.2.7.3). Catalysed by 2-oxoglutarate/2-oxoacid ferredoxin oxidoreductase subunit alpha: METMT2_1059; 2-oxoglutarate/2-oxoacid ferredoxin oxidoreductase subunit beta: METMT2_1060; 2-oxoglutarate ferredoxin oxidoreductase subunit delta: METMT2_1058; 2-oxoglutarate ferredoxin oxidoreductase subunit gamma: METMT2_1061.

## Reaction sequence 3
(1) D-Fructose 6-phosphate <=> D-arabino-Hex-3-ulose 6-phosphate. D-arabino-Hex-3-ulose 6-phosphate <=> D-Fructose 6-phosphate (R05339, EC 5.3.1.27). Catalysed by 6-phospho-3-hexuloisomerase: METMT2_0042, METMT2_0695.
(2) D-arabino-Hex-3-ulose 6-phosphate <=> D-Ribulose 5-phosphate. D-Ribulose 5-phosphate + Formaldehyde <=> D-arabino-Hex-3-ulose 6-phosphate (R05338, EC 4.1.2.43). Catalysed by 3-hexulose-6-phosphate synthase: METMT2_0957; bifunctional enzyme Fae/Hps: METMT2_1368.
(3) D-Ribulose 5-phosphate <=> D-Ribose 5-phosphate. D-Ribose 5-phosphate <=> D-Ribulose 5-phosphate (R01056, EC 5.3.1.6). Catalysed by ribose 5-phosphate isomerase A: METMT2_0442.

## Reaction sequence 4 (genes listed for only part of it)
(1) Acetyl-CoA <=> Pyruvate. Reaction R01196 (METMT2_1547, METMT2_1548, METMT2_1546, METMT2_1545, METMT2_1059, METMT2_1060), as in step 1 of reaction sequence 2.
(2) Pyruvate => Phosphoenolpyruvate. ATP + Pyruvate + H2O <=> AMP + Phosphoenolpyruvate + Orthophosphate (R00199, EC 2.7.9.2). Catalysed by pyruvate, water dikinase: METMT2_0509, METMT2_1137.
(3) Phosphoenolpyruvate => Oxaloacetate. Orthophosphate + Oxaloacetate <=> H2O + Phosphoenolpyruvate + CO2 (R00345, EC 4.1.1.31). Catalysed by phosphoenolpyruvate carboxylase: METMT2_0997.
- Alternative to steps 2-3: Pyruvate => Oxaloacetate. Reaction R00344 (METMT2_0248, METMT2_1127), as in step 2 of reaction sequence 2.
(4) Oxaloacetate <=> (S)-Malate. Reaction R00342 (METMT2_0653), as in step 3 of reaction sequence 2.
(5) (S)-Malate <=> Fumarate. Reaction R01082 (METMT2_0981, METMT2_1551, METMT2_0242, METMT2_1135), as in step 4 of reaction sequence 2.
(6) Fumarate <=> Succinate. Reaction R02164 or R00402. No gene is listed for this step.
(7) Succinate <=> Succinyl-CoA. Reaction R00405 (METMT2_0840, METMT2_1062), as in step 6 of reaction sequence 2.
(8) Succinyl-CoA <=> 2-Oxoglutarate. Reaction R01197 (METMT2_1059, METMT2_1060, METMT2_1058, METMT2_1061), as in step 7 of reaction sequence 2.
(9) 2-Oxoglutarate <=> Isocitrate. Reaction R00267. No gene is listed for this step.
(10) Isocitrate => cis-Aconitate. Reaction R01900. No gene is listed for this step.
(11) cis-Aconitate => Citrate. Reaction R01325. No gene is listed for this step.
(12) Citrate => (3S)-Citryl-CoA. Reaction R01322. No gene is listed for this step.
(13) (3S)-Citryl-CoA => Oxaloacetate + Acetyl-CoA. Reaction R00354. No gene is listed for this step.

## Reaction sequence 5 (genes listed for only part of it)
(1) alpha-D-Glucose => alpha-D-Glucose 6-phosphate. Reaction R01786 or R02189 or R09085. No gene is listed for this step.
(2) alpha-D-Glucose 6-phosphate <=> D-Fructose 6-phosphate. Reaction R13199. No gene is listed for this step.
(3) D-Fructose 6-phosphate => D-Fructose 1,6-bisphosphate. Reaction R00756 or R05805. No gene is listed for this step.
(4) D-Fructose 1,6-bisphosphate <=> Glycerone phosphate + D-Glyceraldehyde 3-phosphate (R01068, EC 4.1.2.13). Catalysed by fructose 1,6-bisphosphate aldolase/phosphatase: METMT2_1516; fructose-bisphosphate aldolase / 2-amino-3,7-dideoxy-D-threo-hept-6-ulosonate synthase: METMT2_0849.
(5) Glycerone phosphate <=> D-Glyceraldehyde 3-phosphate. D-Glyceraldehyde 3-phosphate <=> Glycerone phosphate (R01015, EC 5.3.1.1). Catalysed by triosephosphate isomerase (TIM): METMT2_1066.
(6) D-Glyceraldehyde 3-phosphate <=> 3-Phospho-D-glyceroyl phosphate. D-Glyceraldehyde 3-phosphate + Orthophosphate + NAD+ <=> 3-Phospho-D-glyceroyl phosphate + NADH + H+ (R01061, EC 1.2.1.59). Catalysed by glyceraldehyde-3-phosphate dehydrogenase (NAD(P)+) (phosphorylating): METMT2_1035. Alternatively: D-Glyceraldehyde 3-phosphate + Orthophosphate + NADP+ <=> 3-Phospho-D-glyceroyl phosphate + NADPH + H+ (R01063, EC 1.2.1.59). Catalysed by glyceraldehyde-3-phosphate dehydrogenase (NAD(P)+) (phosphorylating): METMT2_1035.
(7) 3-Phospho-D-glyceroyl phosphate <=> 3-Phospho-D-glycerate. ATP + 3-Phospho-D-glycerate <=> ADP + 3-Phospho-D-glyceroyl phosphate (R01512, EC 2.7.2.3). Catalysed by phosphoglycerate kinase: METMT2_1067.
(8) 3-Phospho-D-glycerate <=> 2-Phospho-D-glycerate. 2-Phospho-D-glycerate <=> 3-Phospho-D-glycerate (R01518, EC 5.4.2.12). Catalysed by 2,3-bisphosphoglycerate-independent phosphoglycerate mutase: METMT2_0136, METMT2_0542.
(9) 2-Phospho-D-glycerate <=> Phosphoenolpyruvate. 2-Phospho-D-glycerate <=> Phosphoenolpyruvate + H2O (R00658, EC 4.2.1.11). Catalysed by enolase 1/2/3: METMT2_0291.
(10) Phosphoenolpyruvate => Pyruvate. Reaction R00200. No gene is listed for this step.

## Reaction sequence 6 (genes listed for only part of it)
(1) 3-Phospho-D-glycerate => 3-Phosphonooxypyruvate. 3-Phospho-D-glycerate + NAD+ <=> 3-Phosphonooxypyruvate + NADH + H+ (R01513, EC 1.1.1.95). Catalysed by D-3-phosphoglycerate dehydrogenase / 2-oxoglutarate reductase: METMT2_1001.
(2) 3-Phosphonooxypyruvate => O-Phospho-L-serine. Reaction R04173. No gene is listed for this step.
(3) O-Phospho-L-serine => L-Serine. O-Phospho-L-serine + H2O <=> L-Serine + Orthophosphate (R00582, EC 3.1.3.3). Catalysed by phosphoserine phosphatase: METMT2_1466.

## Further reactions
- Acetoacetyl-CoA <=> Acetyl-CoA. 2 Acetyl-CoA <=> CoA + Acetoacetyl-CoA (R00238, EC 2.3.1.9). Catalysed by acetyl-CoA C-acetyltransferase: METMT2_0860.
- D-Fructose 1,6-bisphosphate => D-Fructose 6-phosphate. D-Fructose 1,6-bisphosphate + H2O <=> D-Fructose 6-phosphate + Orthophosphate (R00762, EC 3.1.3.11). Catalysed by fructose 1,6-bisphosphate aldolase/phosphatase: METMT2_1516.
- Glycine => L-Serine. 5,10-Methylenetetrahydrofolate + Glycine + H2O <=> Tetrahydrofolate + L-Serine (R00945, EC 2.1.2.1). Catalysed by glycine hydroxymethyltransferase: METMT2_0032.
- Glycine => Ammonia. Glycine + Tetrahydrofolate + NAD+ <=> 5,10-Methylenetetrahydrofolate + Ammonia + CO2 + NADH + H+ (R01221, EC 1.4.1.27). Catalysed by dihydrolipoyl dehydrogenase: METMT2_1484.
- Acetate => Acetyl-CoA. ATP + Acetate + CoA <=> AMP + Diphosphate + Acetyl-CoA (R00235, EC 6.2.1.1). Catalysed by acetyl-CoA synthetase: METMT2_0128, METMT2_0340, METMT2_0662.
- CO2 <=> CO. CO + H2O + 2 Oxidized ferredoxin <=> CO2 + 2 Reduced ferredoxin + 2 H+ (R07157, EC 1.2.7.4). Catalysed by anaerobic carbon-monoxide dehydrogenase iron sulfur subunit: METMT2_1549, METMT2_1550.
- CO2 => Formate. Formate + NADP+ <=> CO2 + NADPH + H+ (R00134, EC 1.17.1.10). Catalysed by formate dehydrogenase (NADP+) alpha subunit: METMT2_0015.
- Dihydrolipoylprotein => Lipoylprotein. Dihydrolipoylprotein + NAD+ <=> Lipoylprotein + NADH + H+ (R03815, EC 1.8.1.4). Catalysed by dihydrolipoyl dehydrogenase: METMT2_1484.
- D-Ribose 5-phosphate <=> 5-Phospho-alpha-D-ribose 1-diphosphate. ATP + D-Ribose 5-phosphate <=> AMP + 5-Phospho-alpha-D-ribose 1-diphosphate (R01049, EC 2.7.6.1). Catalysed by ribose-phosphate pyrophosphokinase: METMT2_0396.
- Pyruvate => Acetyl-CoA. Pyruvate + CoA + NAD+ <=> Acetyl-CoA + CO2 + NADH + H+ (R00209, EC 1.2.1.104). Catalysed by dihydrolipoyl dehydrogenase: METMT2_1484.
- 2-Oxoglutarate => Succinyl-CoA. 2-Oxoglutarate + CoA + NAD+ <=> Succinyl-CoA + CO2 + NADH + H+ (R08549, EC 1.2.1.105). Catalysed by dihydrolipoyl dehydrogenase: METMT2_1484.
- Formylmethanofuran => Formate. Formylmethanofuran + H2O <=> Formate + Methanofuran (R08060, EC 1.2.7.12). Catalysed by formylmethanofuran dehydrogenase subunit A: METMT2_0020; formylmethanofuran dehydrogenase subunit B: METMT2_0022, METMT2_0784; formylmethanofuran dehydrogenase subunit C: METMT2_0021, METMT2_0783; formylmethanofuran dehydrogenase subunit D: METMT2_0019; 4Fe-4S ferredoxin: METMT2_0016; 4Fe-4S ferredoxin: METMT2_0017; 4Fe-4S ferredoxin: METMT2_0018; formylmethanofuran dehydrogenase subunit E: METMT2_0782, METMT2_0797.
- Links Coenzyme M + 5-Methyl-H4SPT and 2-(Methylthio)ethanesulfonate + Tetrahydrosarcinapterin. 5-Methyl-H4SPT + Coenzyme M + 2 Sodium cation(side 1) <=> Tetrahydrosarcinapterin + 2-(Methylthio)ethanesulfonate + 2 Sodium cation(side 2) (R12291, EC 7.2.1.4). Catalysed by tetrahydromethanopterin S-methyltransferase subunit A: METMT2_1167; tetrahydromethanopterin S-methyltransferase subunit B: METMT2_1168; tetrahydromethanopterin S-methyltransferase subunit C: METMT2_1169; tetrahydromethanopterin S-methyltransferase subunit D: METMT2_1170; tetrahydromethanopterin S-methyltransferase subunit E: METMT2_1171; tetrahydromethanopterin S-methyltransferase subunit F: METMT2_1166; tetrahydromethanopterin S-methyltransferase subunit G: METMT2_1165; tetrahydromethanopterin S-methyltransferase subunit H: METMT2_1164.
- Formaldehyde => 5,10-Methylenetetrahydromethanopterin. 5,6,7,8-Tetrahydromethanopterin + Formaldehyde <=> 5,10-Methylenetetrahydromethanopterin + H2O (R08058, EC 4.2.1.147). Catalysed by bifunctional enzyme Fae/Hps: METMT2_1368.

Name of this pathway: Carbon metabolism - Methanothermobacter sp. MT-2
KEGG pathway metz01200
Class: Pathway map

Carbon metabolism is the most basic aspect of life. This map presents an overall view of central carbon metabolism, where the number of carbons is shown for each compound denoted by a circle, excluding a cofactor (CoA, CoM, THF, or THMPT) that is replaced by an asterisk. The map contains carbon utilization pathways of glycolysis (map00010), pentose phosphate pathway (map00030), and citrate cycle (map00020), and six known carbon fixation pathways (map00710 and map00720) as well as some pathways of methane metabolism (map00680). The six carbon fixation pathways are: (1) reductive pentose phosphate cycle (Calvin cycle) in plants and cyanobacteria that perform oxygenic photosynthesis, (2) reductive citrate cycle in photosynthetic green sulfur bacteria and some chemolithoautotrophs, (3) 3-hydroxypropionate bi-cycle in photosynthetic green nonsulfur bacteria, two variants of 4-hydroxybutyrate pathways in Crenarchaeota called (4) hydroxypropionate-hydroxybutyrate cycle and (5) dicarboxylate-hydroxybutyrate cycle, and (6) reductive acetyl-CoA pathway in methanogenic bacteria.

## Modules complete in this genome
- PRPP biosynthesis, ribose-5P => PRPP (M00005)
- Incomplete reductive citrate cycle, acetyl-CoA => oxoglutarate (M00620)
- Methanogenesis, CO2 => methane (M00567)
- Pentose phosphate pathway, archaea, fructose-6P => ribose-5P (M00580)
- CAM (Crassulacean acid metabolism), dark (M00168)
- Pyruvate oxidation, pyruvate => acetyl-CoA (M00307)
